A KEGG organism pathway
Organism: Tepidibacter hydrothermalis (Prokaryotes > Bacteria > Clostridia > Tepidibacter)
Projected from a reference pathway through KEGG orthologs, so not all of it need apply to this organism.

Reaction sequence 1
1) Uroporphyrinogen III => Precorrin 2. 2 S-Adenosyl-L-methionine + Uroporphyrinogen III <=> 2 S-Adenosyl-L-homocysteine + Precorrin 2 (R03194, EC 2.1.1.107). Catalysed by uroporphyrinogen III methyltransferase / synthase: cobA (P4S50_16175).
2) Precorrin 2 => Sirohydrochlorin. Precorrin 2 + NAD+ <=> Sirohydrochlorin + NADH + H+ (R03947, EC 1.3.1.76). Catalysed by precorrin-2 dehydrogenase: P4S50_16185.
3) Sirohydrochlorin => Cobalt-sirohydrochlorin. Sirohydrochlorin + Cobalt ion <=> Cobalt-sirohydrochlorin + 2 H+ (R05807, EC 4.99.1.3). Catalysed by sirohydrochlorin cobaltochelatase: P4S50_16095.
4) Cobalt-sirohydrochlorin => Cobalt-factor III. Cobalt-sirohydrochlorin + S-Adenosyl-L-methionine <=> Cobalt-factor III + S-Adenosyl-L-homocysteine (R05808, EC 2.1.1.151). Catalysed by precorrin-2/cobalt-factor-2 C20-methyltransferase: P4S50_16075.
5) Cobalt-factor III => Cobalt-precorrin 4. S-Adenosyl-L-methionine + Cobalt-factor III + Reduced acceptor <=> S-Adenosyl-L-homocysteine + Cobalt-precorrin 4 + Acceptor (R11580, EC 2.1.1.272). Catalysed by precorrin-3B C17-methyltransferase / cobalt-factor III methyltransferase: cobJ (P4S50_16200).
6) Cobalt-precorrin 4 => Cobalt-precorrin 5A. Cobalt-precorrin 4 + S-Adenosyl-L-methionine <=> Cobalt-precorrin 5A + S-Adenosyl-L-homocysteine (R05810, EC 2.1.1.271). Catalysed by precorrin-4/cobalt-precorrin-4 C11-methyltransferase: P4S50_16210.
7) Cobalt-precorrin 5A => Cobalt-precorrin 5B. Cobalt-precorrin 5A + H2O <=> Cobalt-precorrin 5B + Acetaldehyde (R07772, EC 3.7.1.12). Catalysed by cobalt-precorrin 5A hydrolase: cbiG (P4S50_16205).
8) Cobalt-precorrin 5B => Cobalt-precorrin 6. Cobalt-precorrin 5B + S-Adenosyl-L-methionine <=> Cobalt-precorrin 6 + S-Adenosyl-L-homocysteine (R07773, EC 2.1.1.195). Catalysed by cobalt-precorrin-5B (C1)-methyltransferase: cbiD (P4S50_16225).
9) Cobalt-precorrin 6 => Cobalt-dihydro-precorrin 6. Cobalt-precorrin 6 + NADH + H+ <=> Cobalt-dihydro-precorrin 6 + NAD+ (R05812, EC 1.3.1.106). Catalysed by precorrin-6A/cobalt-precorrin-6A reductase: P4S50_16195.
10) Cobalt-dihydro-precorrin 6 => Cobalt-precorrin 7. Cobalt-dihydro-precorrin 6 + S-Adenosyl-L-methionine <=> Cobalt-precorrin 7 + S-Adenosyl-L-homocysteine + CO2 (R07774, EC 2.1.1.196). Catalysed by cobalt-precorrin-6B (C15)-methyltransferase: P4S50_16215.
11) Cobalt-precorrin 7 => Cobalt-precorrin 8. Cobalt-precorrin 7 + S-Adenosyl-L-methionine <=> Cobalt-precorrin 8 + S-Adenosyl-L-homocysteine (R07775, EC 2.1.1.289). Catalysed by cobalt-precorrin-7 (C5)-methyltransferase: P4S50_16220.
12) Cobalt-precorrin 8 <=> Cobyrinate (R05814, EC 5.4.99.60). Catalysed by precorrin-8X/cobalt-precorrin-8 methylmutase: P4S50_16240.
13) Cobyrinate => Cob(II)yrinate a,c diamide. Cobyrinate + 2 L-Glutamine + 2 ATP + 2 H2O <=> Cob(II)yrinate a,c diamide + 2 L-Glutamate + 2 ADP + 2 Orthophosphate (R05815, EC 6.3.5.11). Catalysed by cobyrinic acid a,c-diamide synthase: P4S50_16260.

Reaction sequence 2
1) Cob(II)yrinate a,c diamide => Adenosyl cobyrinate a,c diamide. 2 ATP + 2 Cob(II)yrinate a,c diamide + [Reduced NADPH---hemoprotein reductase] <=> 2 Triphosphate + 2 Adenosyl cobyrinate a,c diamide + [Oxidized NADPH---hemoprotein reductase] (R12184, EC 2.5.1.17). Catalysed by cob(I)alamin adenosyltransferase: cobO (P4S50_10695).
2) Adenosyl cobyrinate a,c diamide => Adenosyl cobyrinate hexaamide. Adenosyl cobyrinate a,c diamide + 4 L-Glutamine + 4 ATP + 4 H2O <=> Adenosyl cobyrinate hexaamide + 4 L-Glutamate + 4 Orthophosphate + 4 ADP (R05225, EC 6.3.5.10). Catalysed by adenosylcobyric acid synthase: P4S50_17310.
3) Adenosyl cobyrinate hexaamide => Adenosyl cobinamide. ATP + Adenosyl cobyrinate hexaamide + (R)-1-Aminopropan-2-ol <=> ADP + Orthophosphate + Adenosyl cobinamide (R07302, EC 6.3.1.10). Catalysed by adenosylcobinamide-phosphate synthase: cbiB (P4S50_16255).
4) Adenosyl cobinamide => Adenosyl cobinamide phosphate. Adenosyl cobinamide + ATP <=> Adenosyl cobinamide phosphate + ADP (R05221, EC 2.7.1.156). Catalysed by adenosylcobinamide kinase / adenosylcobinamide-phosphate guanylyltransferase: cobU (P4S50_14340). Alternatively: Adenosyl cobinamide + GTP <=> Adenosyl cobinamide phosphate + GDP (R06558, EC 2.7.1.156). Catalysed by adenosylcobinamide kinase / adenosylcobinamide-phosphate guanylyltransferase: cobU.
* Alternative to steps 3-4: Adenosyl cobyrinate hexaamide => Adenosyl cobinamide phosphate. Adenosyl cobyrinate hexaamide + D-1-Aminopropan-2-ol O-phosphate + ATP <=> Adenosyl cobinamide phosphate + ADP + Orthophosphate (R06529, EC 6.3.1.10). Catalysed by adenosylcobinamide-phosphate synthase: cbiB.
5) Adenosyl cobinamide phosphate => Adenosine-GDP-cobinamide. Adenosyl cobinamide phosphate + GTP <=> Adenosine-GDP-cobinamide + Diphosphate (R05222, EC 2.7.7.62). Catalysed by adenosylcobinamide kinase / adenosylcobinamide-phosphate guanylyltransferase: cobU.
6) New starting compound: Dimethylbenzimidazole => N1-(5-Phospho-alpha-D-ribosyl)-5,6-dimethylbenzimidazole. Nicotinate D-ribonucleotide + Dimethylbenzimidazole <=> Nicotinate + N1-(5-Phospho-alpha-D-ribosyl)-5,6-dimethylbenzimidazole + H+ (R04148, EC 2.4.2.21). Catalysed by nicotinate-nucleotide--dimethylbenzimidazole phosphoribosyltransferase: cobT (P4S50_16655).
7) N1-(5-Phospho-alpha-D-ribosyl)-5,6-dimethylbenzimidazole => alpha-Ribazole. N1-(5-Phospho-alpha-D-ribosyl)-5,6-dimethylbenzimidazole + H2O <=> alpha-Ribazole + Orthophosphate (R04594, EC 3.1.3.73). Catalysed by alpha-ribazole phosphatase: P4S50_14330.
8) Adenosine-GDP-cobinamide + alpha-Ribazole => Cobamide coenzyme. Cobamide coenzyme + GMP <=> Adenosine-GDP-cobinamide + alpha-Ribazole (R05223, EC 2.7.8.26). Catalysed by adenosylcobinamide-GDP ribazoletransferase: cobS (P4S50_14335).

Reaction sequence 3
1) L-Glutamine => Carbamoyl phosphate. 2 ATP + L-Glutamine + HCO3- + H2O <=> 2 ADP + Orthophosphate + L-Glutamate + Carbamoyl phosphate (R00575, EC 6.3.5.5). Catalysed by carbamoyl-phosphate synthase large subunit: carB (P4S50_09505), carB (P4S50_14615); carbamoyl-phosphate synthase small subunit: carA (P4S50_09510), carA (P4S50_14620).
2) Carbamoyl phosphate => N-Carbamoyl-L-aspartate. Carbamoyl phosphate + L-Aspartate <=> Orthophosphate + N-Carbamoyl-L-aspartate (R01397, EC 2.1.3.2). Catalysed by aspartate carbamoyltransferase catalytic subunit: pyrB (P4S50_03110); aspartate carbamoyltransferase regulatory subunit: P4S50_03115.
3) N-Carbamoyl-L-aspartate => (S)-Dihydroorotate. (S)-Dihydroorotate + H2O <=> N-Carbamoyl-L-aspartate (R01993, EC 3.5.2.3). Catalysed by dihydroorotase: P4S50_14630.
4) (S)-Dihydroorotate => Orotate. (S)-Dihydroorotate + NAD+ <=> Orotate + H+ + NADH (R01869, EC 1.3.1.14). Catalysed by dihydroorotate dehydrogenase electron transfer subunit: P4S50_14610; dihydroorotate dehydrogenase (NAD+) catalytic subunit: P4S50_14605.
5) Orotate + 5-Phospho-alpha-D-ribose 1-diphosphate => Orotidine 5'-phosphate. Orotidine 5'-phosphate + Diphosphate <=> Orotate + 5-Phospho-alpha-D-ribose 1-diphosphate (R01870, EC 2.4.2.10). Catalysed by orotate phosphoribosyltransferase: pyrE (P4S50_14600).
6) Orotidine 5'-phosphate => UMP. Orotidine 5'-phosphate <=> UMP + CO2 (R00965, EC 4.1.1.23). Catalysed by orotidine-5'-phosphate decarboxylase: pyrF (P4S50_14625).

Reaction sequence 4
1) L-Aspartate => Iminoaspartate. L-Aspartate + Oxygen <=> Iminoaspartate + Hydrogen peroxide (R00481, EC 1.4.3.16). Catalysed by L-aspartate oxidase: P4S50_10945.
2) Iminoaspartate => Quinolinate. Quinolinate + 2 H2O + Orthophosphate <=> Iminoaspartate + Glycerone phosphate (R04292, EC 2.5.1.72). Catalysed by quinolinate synthase: nadA (P4S50_10950), P4S50_18475.
3) Quinolinate => Nicotinate D-ribonucleotide. Nicotinate D-ribonucleotide + Diphosphate + CO2 <=> Quinolinate + 5-Phospho-alpha-D-ribose 1-diphosphate (R03348, EC 2.4.2.19). Catalysed by nicotinate-nucleotide pyrophosphorylase (carboxylating): nadC (P4S50_10940).
4) Nicotinate D-ribonucleotide => Deamino-NAD+. ATP + Nicotinate D-ribonucleotide <=> Diphosphate + Deamino-NAD+ (R03005, EC 2.7.7.18). Catalysed by nicotinate-nucleotide adenylyltransferase: nadD (P4S50_05500).
5) Deamino-NAD+ => NAD+. ATP + Deamino-NAD+ + Ammonia <=> AMP + Diphosphate + NAD+ (R00189, EC 6.3.1.5). Catalysed by NAD+ synthase: nadE (P4S50_12965).

Reaction sequence 5
1) Pantothenate => D-4'-Phosphopantothenate. ATP + Pantothenate <=> ADP + D-4'-Phosphopantothenate (R03018, EC 2.7.1.33). Catalysed by type III pantothenate kinase: P4S50_17350.
2) D-4'-Phosphopantothenate => (R)-4'-Phosphopantothenoyl-L-cysteine. CTP + D-4'-Phosphopantothenate + L-Cysteine <=> CMP + Diphosphate + (R)-4'-Phosphopantothenoyl-L-cysteine (R04231, EC 6.3.2.5). Catalysed by phosphopantothenoylcysteine decarboxylase / phosphopantothenate---cysteine ligase: coaBC (P4S50_11985).
3) (R)-4'-Phosphopantothenoyl-L-cysteine => Pantetheine 4'-phosphate. (R)-4'-Phosphopantothenoyl-L-cysteine <=> Pantetheine 4'-phosphate + CO2 (R03269, EC 4.1.1.36). Catalysed by phosphopantothenoylcysteine decarboxylase / phosphopantothenate---cysteine ligase: coaBC.
4) Pantetheine 4'-phosphate => Dephospho-CoA. ATP + Pantetheine 4'-phosphate <=> Diphosphate + Dephospho-CoA (R03035, EC 2.7.7.3). Catalysed by pantetheine-phosphate adenylyltransferase: coaD (P4S50_11880).
5) Dephospho-CoA => CoA. ATP + Dephospho-CoA <=> ADP + CoA (R00130, EC 2.7.1.24). Catalysed by dephospho-CoA kinase: coaE (P4S50_04920).

Reaction sequence 6
1) Tetrahydrofolate => 5,10-Methylenetetrahydrofolate. 5,10-Methylenetetrahydrofolate + Glycine + H2O <=> Tetrahydrofolate + L-Serine (R00945, EC 2.1.2.1). Catalysed by glycine hydroxymethyltransferase: P4S50_12715.
2) 5,10-Methylenetetrahydrofolate <=> 5,10-Methenyltetrahydrofolate. 5,10-Methylenetetrahydrofolate + NADP+ <=> 5,10-Methenyltetrahydrofolate + NADPH (R01220, EC 1.5.1.5). Catalysed by methylenetetrahydrofolate dehydrogenase (NADP+) / methenyltetrahydrofolate cyclohydrolase: P4S50_13910.
3) 5,10-Methenyltetrahydrofolate <=> 10-Formyltetrahydrofolate. 5,10-Methenyltetrahydrofolate + H2O <=> 10-Formyltetrahydrofolate + H+ (R01655, EC 3.5.4.9). Catalysed by methylenetetrahydrofolate dehydrogenase (NADP+) / methenyltetrahydrofolate cyclohydrolase: P4S50_13910; methenyltetrahydrofolate cyclohydrolase: P4S50_04695, P4S50_13915.
4) 10-Formyltetrahydrofolate => Tetrahydrofolate. Tetrahydrofolate + Formate + ATP <=> ADP + Orthophosphate + 10-Formyltetrahydrofolate (R00943, EC 6.3.4.3). Catalysed by formate--tetrahydrofolate ligase: P4S50_13920.

Reaction sequence 7 (genes listed for only part of it)
1) GTP => 2,5-Diamino-6-(5-phospho-D-ribosylamino)pyrimidin-4(3H)-one. GTP + 4 H2O <=> Formate + 2,5-Diamino-6-(5-phospho-D-ribosylamino)pyrimidin-4(3H)-one + 2 Orthophosphate (R00425, EC 3.5.4.25). Catalysed by 3,4-dihydroxy 2-butanone 4-phosphate synthase / GTP cyclohydrolase II: P4S50_02490.
2) 2,5-Diamino-6-(5-phospho-D-ribosylamino)pyrimidin-4(3H)-one => 5-Amino-6-(5'-phosphoribosylamino)uracil. 2,5-Diamino-6-(5-phospho-D-ribosylamino)pyrimidin-4(3H)-one + H2O <=> 5-Amino-6-(5'-phosphoribosylamino)uracil + Ammonia (R03459, EC 3.5.4.26). Catalysed by diaminohydroxyphosphoribosylaminopyrimidine deaminase / 5-amino-6-(5-phosphoribosylamino)uracil reductase: ribD (P4S50_02480).
3) 5-Amino-6-(5'-phosphoribosylamino)uracil => 5-Amino-6-(5'-phospho-D-ribitylamino)uracil. 5-Amino-6-(5'-phospho-D-ribitylamino)uracil + NADP+ <=> 5-Amino-6-(5'-phosphoribosylamino)uracil + NADPH + H+ (R03458, EC 1.1.1.193). Catalysed by diaminohydroxyphosphoribosylaminopyrimidine deaminase / 5-amino-6-(5-phosphoribosylamino)uracil reductase: ribD.
4) 5-Amino-6-(5'-phospho-D-ribitylamino)uracil => 5-Amino-6-(1-D-ribitylamino)uracil. Reaction R07280. No gene is listed for this step.
5) New starting compound: D-Ribulose 5-phosphate => L-3,4-Dihydroxybutan-2-one 4-phosphate. D-Ribulose 5-phosphate <=> L-3,4-Dihydroxybutan-2-one 4-phosphate + Formate (R07281, EC 4.1.99.12). Catalysed by 3,4-dihydroxy 2-butanone 4-phosphate synthase / GTP cyclohydrolase II: P4S50_02490.
6) 5-Amino-6-(1-D-ribitylamino)uracil + L-3,4-Dihydroxybutan-2-one 4-phosphate => 6,7-Dimethyl-8-(D-ribityl)lumazine. 5-Amino-6-(1-D-ribitylamino)uracil + L-3,4-Dihydroxybutan-2-one 4-phosphate <=> 6,7-Dimethyl-8-(D-ribityl)lumazine + 2 H2O + Orthophosphate (R04457, EC 2.5.1.78). Catalysed by 6,7-dimethyl-8-ribityllumazine synthase: ribE (P4S50_02495).
7) 6,7-Dimethyl-8-(D-ribityl)lumazine => Riboflavin. 2 6,7-Dimethyl-8-(D-ribityl)lumazine <=> Riboflavin + 5-Amino-6-(1-D-ribitylamino)uracil (R00066, EC 2.5.1.9). Catalysed by riboflavin synthase: P4S50_02485.
8) Riboflavin => FMN. ATP + Riboflavin <=> ADP + FMN (R00549, EC 2.7.1.26). Catalysed by riboflavin kinase / FMN adenylyltransferase: P4S50_06515.
9) FMN => FAD. ATP + FMN <=> Diphosphate + FAD (R00161, EC 2.7.7.2). Catalysed by riboflavin kinase / FMN adenylyltransferase: P4S50_06515.

Reaction sequence 8 (genes listed for only part of it)
1) L-Glutamate => L-Glutamyl-tRNA(Glu). tRNA(Glu) + L-Glutamate + ATP <=> L-Glutamyl-tRNA(Glu) + Diphosphate + AMP (R05578, EC 6.1.1.24). Catalysed by nondiscriminating glutamyl-tRNA synthetase: gltX (P4S50_19045).
2) L-Glutamyl-tRNA(Glu) => (S)-4-Amino-5-oxopentanoate. L-Glutamyl-tRNA(Glu) + NADPH + H+ <=> (S)-4-Amino-5-oxopentanoate + tRNA(Glu) + NADP+ (R04109, EC 1.2.1.70). Catalysed by glutamyl-tRNA reductase: hemA (P4S50_16190).
3) (S)-4-Amino-5-oxopentanoate => 5-Aminolevulinate. 5-Aminolevulinate <=> (S)-4-Amino-5-oxopentanoate (R02272, EC 5.4.3.8). Catalysed by glutamate-1-semialdehyde 2,1-aminomutase: hemL (P4S50_16165).
4) 5-Aminolevulinate => Porphobilinogen. 2 5-Aminolevulinate <=> Porphobilinogen + 2 H2O (R00036, EC 4.2.1.24). Catalysed by porphobilinogen synthase: hemB (P4S50_16170).
5) Porphobilinogen => Hydroxymethylbilane. 4 Porphobilinogen + H2O <=> Hydroxymethylbilane + 4 Ammonia (R00084, EC 2.5.1.61). Catalysed by hydroxymethylbilane synthase: hemC (P4S50_16180).
6) Hydroxymethylbilane => Uroporphyrinogen III. Hydroxymethylbilane <=> Uroporphyrinogen III + H2O (R03165, EC 4.2.1.75). Catalysed by uroporphyrinogen III methyltransferase / synthase: cobA.
7) Uroporphyrinogen III => Coproporphyrinogen III. Uroporphyrinogen III <=> Coproporphyrinogen III + 4 CO2 (R03197, EC 4.1.1.37). Catalysed by uroporphyrinogen decarboxylase: P4S50_04290.
8) Coproporphyrinogen III => Protoporphyrinogen IX. Coproporphyrinogen III + 2 S-Adenosyl-L-methionine <=> Protoporphyrinogen IX + 2 CO2 + 2 L-Methionine + 2 5'-Deoxyadenosine (R06895, EC 1.3.98.3). Catalysed by oxygen-independent coproporphyrinogen III oxidase: P4S50_06985.
9) Protoporphyrinogen IX => Protoporphyrin. Reaction R03222 or R09489 or R12605. No gene is listed for this step.
10) Protoporphyrin => Heme. Reaction R00310. No gene is listed for this step.

Reaction sequence 9 (genes listed for only part of it)
1) Sulfur-carrier protein => Adenylyl-[sulfur-carrier protein]. Sulfur-carrier protein + ATP <=> Adenylyl-[sulfur-carrier protein] + Diphosphate (R07459, EC 2.7.7.73). Catalysed by sulfur carrier protein ThiS adenylyltransferase: thiF (P4S50_14150).
2) Adenylyl-[sulfur-carrier protein] => Thiocarboxy-[sulfur-carrier protein]. [Enzyme]-S-sulfanylcysteine + Adenylyl-[sulfur-carrier protein] + Reduced acceptor <=> AMP + Thiocarboxy-[sulfur-carrier protein] + [Enzyme]-cysteine + Acceptor (R07461, EC 2.8.1.4). Catalysed by tRNA uracil 4-sulfurtransferase: thiI (P4S50_13780).
3) New starting compound: L-Tyrosine => Iminoglycine. L-Tyrosine + S-Adenosyl-L-methionine + Reduced acceptor <=> Iminoglycine + 4-Cresol + 5'-Deoxyadenosine + L-Methionine + Acceptor (R10246, EC 4.1.99.19). Catalysed by 2-iminoacetate synthase: hydG (P4S50_01035), thiH (P4S50_07440), thiH (P4S50_14160).
4) 1-Deoxy-D-xylulose 5-phosphate + Iminoglycine + Thiocarboxy-[sulfur-carrier protein] => 2-[(2R,5Z)-2-Carboxy-4-methylthiazol-5(2H)-ylidene]ethyl phosphate. 1-Deoxy-D-xylulose 5-phosphate + Iminoglycine + Thiocarboxy-[sulfur-carrier protein] <=> 2-[(2R,5Z)-2-Carboxy-4-methylthiazol-5(2H)-ylidene]ethyl phosphate + Sulfur-carrier protein + 2 H2O (R10247, EC 2.8.1.10). Catalysed by thiazole synthase: P4S50_07435, P4S50_14155.
5) 2-[(2R,5Z)-2-Carboxy-4-methylthiazol-5(2H)-ylidene]ethyl phosphate => 2-(2-Carboxy-4-methylthiazol-5-yl)ethyl phosphate. Reaction R09977. No gene is listed for this step.
6) New starting compound: Aminoimidazole ribotide => 4-Amino-2-methyl-5-(phosphooxymethyl)pyrimidine. Aminoimidazole ribotide + S-Adenosyl-L-methionine <=> 4-Amino-2-methyl-5-(phosphooxymethyl)pyrimidine + 5'-Deoxyadenosine + L-Methionine + Formate + CO (R03472, EC 4.1.99.17). Catalysed by phosphomethylpyrimidine synthase: thiC (P4S50_14165).
7) 4-Amino-2-methyl-5-(phosphooxymethyl)pyrimidine => 4-Amino-5-hydroxymethyl-2-methylpyrimidine diphosphate. ATP + 4-Amino-2-methyl-5-(phosphooxymethyl)pyrimidine <=> ADP + 4-Amino-5-hydroxymethyl-2-methylpyrimidine diphosphate (R04509, EC 2.7.4.7). Catalysed by hydroxymethylpyrimidine/phosphomethylpyrimidine kinase: thiD (P4S50_14525).
8) 4-Amino-5-hydroxymethyl-2-methylpyrimidine diphosphate + 2-(2-Carboxy-4-methylthiazol-5-yl)ethyl phosphate => Thiamin monophosphate. 4-Amino-5-hydroxymethyl-2-methylpyrimidine diphosphate + 2-(2-Carboxy-4-methylthiazol-5-yl)ethyl phosphate <=> Thiamin monophosphate + Diphosphate + CO2 (R10712, EC 2.5.1.3). Catalysed by thiamine-phosphate pyrophosphorylase: P4S50_14170, thiE (P4S50_14505).
9) Thiamin monophosphate => Thiamin diphosphate. Reaction R00617. No gene is listed for this step.

Reaction sequence 10 (genes listed for only part of it)
1) Uroporphyrinogen III => Precorrin 2. Reaction R03194 (cobA), as in step 1 of reaction sequence 1.
2) Precorrin 2 => Precorrin 3A. S-Adenosyl-L-methionine + Precorrin 2 <=> S-Adenosyl-L-homocysteine + Precorrin 3A + H+ (R03948, EC 2.1.1.130). Catalysed by precorrin-2/cobalt-factor-2 C20-methyltransferase: P4S50_16075.
3) Precorrin 3A => Precorrin 3B. Reaction R05217. No gene is listed for this step.
4) Precorrin 3B => Precorrin 4. S-Adenosyl-L-methionine + Precorrin 3B <=> S-Adenosyl-L-homocysteine + Precorrin 4 (R05180, EC 2.1.1.131). Catalysed by precorrin-3B C17-methyltransferase / cobalt-factor III methyltransferase: cobJ.
5) Precorrin 4 => Precorrin 5. S-Adenosyl-L-methionine + Precorrin 4 <=> S-Adenosyl-L-homocysteine + Precorrin 5 (R05181, EC 2.1.1.133). Catalysed by precorrin-4/cobalt-precorrin-4 C11-methyltransferase: P4S50_16210.
6) Precorrin 5 => Precorrin 6X. Reaction R05219. No gene is listed for this step.
7) Precorrin 6X => Precorrin 6Y. Precorrin 6Y + NADP+ <=> Precorrin 6X + NADPH + H+ (R05150, EC 1.3.1.54). Catalysed by precorrin-6A/cobalt-precorrin-6A reductase: P4S50_16195.
8) Precorrin 6Y => Precorrin 8X. Reaction R05149. No gene is listed for this step.
9) Precorrin 8X <=> Hydrogenobyrinate (R05177, EC 5.4.99.61). Catalysed by precorrin-8X/cobalt-precorrin-8 methylmutase: P4S50_16240.
10) Hydrogenobyrinate => Hydrogenobyrinate a,c diamide. Hydrogenobyrinate + 2 L-Glutamine + 2 ATP + 2 H2O <=> Hydrogenobyrinate a,c diamide + 2 Orthophosphate + 2 L-Glutamate + 2 ADP (R05224, EC 6.3.5.9). Catalysed by cobyrinic acid a,c-diamide synthase: P4S50_16260.
11) Hydrogenobyrinate a,c diamide => Cob(II)yrinate a,c diamide. Reaction R05227. No gene is listed for this step.

Reaction sequence 11 (genes listed for only part of it)
1) Malonyl-[acyl-carrier protein] => Malonyl-[acp] methyl ester. Reaction R09543. No gene is listed for this step.
2) Malonyl-[acp] methyl ester => 3-Ketoglutaryl-[acp] methyl ester. Malonyl-[acp] methyl ester + Malonyl-[acyl-carrier protein] <=> 3-Ketoglutaryl-[acp] methyl ester + CO2 + Acyl-carrier protein (R10115, EC 2.3.1.179). Catalysed by 3-oxoacyl-[acyl-carrier-protein] synthase II: fabF (P4S50_11780).
3) 3-Ketoglutaryl-[acp] methyl ester => 3-Hydroxyglutaryl-[acp] methyl ester. 3-Ketoglutaryl-[acp] methyl ester + NADPH + H+ <=> 3-Hydroxyglutaryl-[acp] methyl ester + NADP+ (R10116, EC 1.1.1.100). Catalysed by 3-oxoacyl-[acyl-carrier protein] reductase: fabG (P4S50_11790).
4) 3-Hydroxyglutaryl-[acp] methyl ester => Enoylglutaryl-[acp] methyl ester. 3-Hydroxyglutaryl-[acp] methyl ester <=> Enoylglutaryl-[acp] methyl ester + H2O (R10117, EC 4.2.1.59). Catalysed by 3-hydroxyacyl-[acyl-carrier-protein] dehydratase: fabZ (P4S50_17015).
5) Enoylglutaryl-[acp] methyl ester => Glutaryl-[acp] methyl ester. Reaction R10118. No gene is listed for this step.
6) Glutaryl-[acp] methyl ester => 3-Ketopimeloyl-[acp] methyl ester. Glutaryl-[acp] methyl ester + Malonyl-[acyl-carrier protein] <=> 3-Ketopimeloyl-[acp] methyl ester + CO2 + Acyl-carrier protein (R10119, EC 2.3.1.179). Catalysed by 3-oxoacyl-[acyl-carrier-protein] synthase II: fabF.
7) 3-Ketopimeloyl-[acp] methyl ester => 3-Hydroxypimeloyl-[acp] methyl ester. 3-Ketopimeloyl-[acp] methyl ester + NADPH + H+ <=> 3-Hydroxypimeloyl-[acp] methyl ester + NADP+ (R10120, EC 1.1.1.100). Catalysed by 3-oxoacyl-[acyl-carrier protein] reductase: fabG.
8) 3-Hydroxypimeloyl-[acp] methyl ester => Enoylpimeloyl-[acp] methyl ester. 3-Hydroxypimeloyl-[acp] methyl ester <=> Enoylpimeloyl-[acp] methyl ester + H2O (R10121, EC 4.2.1.59). Catalysed by 3-hydroxyacyl-[acyl-carrier-protein] dehydratase: fabZ.
9) Enoylpimeloyl-[acp] methyl ester => Pimeloyl-[acyl-carrier protein] methyl ester. Reaction R10122. No gene is listed for this step.
10) Pimeloyl-[acyl-carrier protein] methyl ester => Pimeloyl-[acyl-carrier protein]. Reaction R09725. No gene is listed for this step.

Reaction sequence 12 (genes listed for only part of it)
1) GTP => (8S)-3',8-Cyclo-7,8-dihydroguanosine 5'-triphosphate. GTP + S-Adenosyl-L-methionine + Reduced acceptor <=> (8S)-3',8-Cyclo-7,8-dihydroguanosine 5'-triphosphate + 5'-Deoxyadenosine + L-Methionine + Acceptor (R09394, EC 4.1.99.22). Catalysed by GTP 3',8-cyclase: moaA (P4S50_00705).
2) (8S)-3',8-Cyclo-7,8-dihydroguanosine 5'-triphosphate => Precursor Z. (8S)-3',8-Cyclo-7,8-dihydroguanosine 5'-triphosphate + H2O <=> Precursor Z + Diphosphate (R11372, EC 4.6.1.17). Catalysed by cyclic pyranopterin monophosphate synthase: moaC (P4S50_00685).
3) Precursor Z => Molybdopterin. Reaction R09395. No gene is listed for this step.
4) Molybdopterin => Adenylated molybdopterin. ATP + Molybdopterin <=> Diphosphate + Adenylated molybdopterin (R09726, EC 2.7.7.75). Catalysed by molybdopterin adenylyltransferase: P4S50_01320.
5) Adenylated molybdopterin => Molybdoenzyme molybdenum cofactor. Adenylated molybdopterin + Molybdate <=> Molybdoenzyme molybdenum cofactor + AMP + H2O (R09735, EC 2.10.1.1). Catalysed by molybdopterin molybdotransferase: P4S50_00680.

Reaction sequence 13 (genes listed for only part of it)
1) IMP => N6-(1,2-Dicarboxyethyl)-AMP. GTP + IMP + L-Aspartate <=> GDP + Orthophosphate + N6-(1,2-Dicarboxyethyl)-AMP (R01135, EC 6.3.4.4). Catalysed by adenylosuccinate synthase: P4S50_18190.
2) N6-(1,2-Dicarboxyethyl)-AMP => AMP. N6-(1,2-Dicarboxyethyl)-AMP <=> Fumarate + AMP (R01083, EC 4.3.2.2). Catalysed by adenylosuccinate lyase: purB (P4S50_08350).
3) AMP => ADP. ATP + AMP <=> 2 ADP (R00127, EC 2.7.4.3). Catalysed by adenylate kinase: P4S50_19285.
4) ADP => ATP. Reaction R00331. No gene is listed for this step.

Reaction sequence 14 (genes listed for only part of it)
1) UMP <=> UDP. ATP + UMP <=> ADP + UDP (R00158, EC 2.7.4.22). Catalysed by uridylate kinase: pyrH (P4S50_06430).
2) UDP <=> UTP. Reaction R00156. No gene is listed for this step.
3) UTP => CTP. ATP + UTP + Ammonia <=> ADP + Orthophosphate + CTP (R00571, EC 6.3.4.2). Catalysed by CTP synthase: P4S50_00130. Alternatively: ATP + UTP + L-Glutamine + H2O <=> ADP + Orthophosphate + CTP + L-Glutamate (R00573, EC 6.3.4.2). Catalysed by CTP synthase: P4S50_00130.
4) CTP <=> CDP. Reaction R00570. No gene is listed for this step.

Reaction sequence 15 (genes listed for only part of it)
1) Pimeloyl-[acyl-carrier protein] => 8-Amino-7-oxononanoate. Reaction R10124. No gene is listed for this step.
2) New starting compound: Pimeloyl-CoA => 8-Amino-7-oxononanoate. Reaction R03210. No gene is listed for this step.
3) 8-Amino-7-oxononanoate => 7,8-Diaminononanoate. S-Adenosyl-L-methionine + 8-Amino-7-oxononanoate <=> S-Adenosyl-4-methylthio-2-oxobutanoate + 7,8-Diaminononanoate (R03231, EC 2.6.1.62). Catalysed by adenosylmethionine---8-amino-7-oxononanoate aminotransferase: bioA (P4S50_03070).
4) 7,8-Diaminononanoate => Dethiobiotin. ATP + 7,8-Diaminononanoate + CO2 <=> ADP + Orthophosphate + Dethiobiotin (R03182, EC 6.3.3.3). Catalysed by dethiobiotin synthetase: bioD (P4S50_03065).
5) Dethiobiotin => Biotin. Dethiobiotin + Sulfur donor + 2 S-Adenosyl-L-methionine + 2 e- + 2 H+ <=> Biotin + 2 L-Methionine + 2 5'-Deoxyadenosine (R01078, EC 2.8.1.6). Catalysed by biotin synthase: hydE (P4S50_01040), bioB (P4S50_03060).

Further reactions
* 7,8-Dihydroneopterin => 6-(Hydroxymethyl)-7,8-dihydropterin. 7,8-Dihydroneopterin <=> Glycolaldehyde + 6-(Hydroxymethyl)-7,8-dihydropterin (R03504, EC 4.1.2.25). Catalysed by 7,8-dihydroneopterin aldolase/epimerase/oxygenase: folB (P4S50_08535).
* 6-(Hydroxymethyl)-7,8-dihydropterin => Dihydropteroate. 6-(Hydroxymethyl)-7,8-dihydropterin + 4-Aminobenzoate <=> Dihydropteroate + H2O (R03066, EC 2.5.1.15). Catalysed by dihydropteroate synthase: folP (P4S50_08540).
* 6-Hydroxymethyl-7,8-dihydropterin diphosphate => Dihydropteroate. 6-Hydroxymethyl-7,8-dihydropterin diphosphate + 4-Aminobenzoate <=> Diphosphate + Dihydropteroate (R03067, EC 2.5.1.15). Catalysed by dihydropteroate synthase: folP.
* Dihydropteroate => Dihydrofolate. ATP + Dihydropteroate + L-Glutamate <=> ADP + Orthophosphate + Dihydrofolate (R02237, EC 6.3.2.12, 6.3.2.17). Catalysed by dihydrofolate synthase / folylpolyglutamate synthase: P4S50_03875.
* D-Glucose 1-phosphate => UDP-glucose. UTP + D-Glucose 1-phosphate <=> Diphosphate + UDP-glucose (R00289, EC 2.7.7.9). Catalysed by UTP--glucose-1-phosphate uridylyltransferase: galU (P4S50_00335), galU (P4S50_06090).
* UDP-glucose => UDP-glucuronate. UDP-glucose + H2O + 2 NAD+ <=> UDP-glucuronate + 2 NADH + 2 H+ (R00286, EC 1.1.1.22). Catalysed by UDPglucose 6-dehydrogenase: P4S50_04675.
* Thiamine => Thiamin diphosphate. ATP + Thiamine <=> AMP + Thiamin diphosphate (R00619, EC 2.7.6.2). Catalysed by thiamine pyrophosphokinase: P4S50_11925.
* L-Valine <=> 3-Methyl-2-oxobutanoic acid. L-Valine + 2-Oxoglutarate <=> 3-Methyl-2-oxobutanoic acid + L-Glutamate (R01214, EC 2.6.1.42). Catalysed by branched-chain amino acid aminotransferase: P4S50_08465.
* 8-Amino-7-(carboxyamino)nonanoate => Dethiobiotin. 8-Amino-7-(carboxyamino)nonanoate + ATP <=> Dethiobiotin + ADP + Orthophosphate (R12934, EC 6.3.3.3). Catalysed by dethiobiotin synthetase: bioD.
* Octanoyl-[acp] => [Glycine cleavage system H]-N6-octanoyl-L-lysine. Octanoyl-[acp] + Glycine cleavage system H <=> [Glycine cleavage system H]-N6-octanoyl-L-lysine + Acyl-carrier protein (R12428, EC 2.3.1.181). Catalysed by lipoyl(octanoyl) transferase: P4S50_13845.
* D-Ribose 5-phosphate + D-Glyceraldehyde 3-phosphate + L-Glutamine => Pyridoxal phosphate. D-Ribose 5-phosphate + D-Glyceraldehyde 3-phosphate + L-Glutamine <=> Pyridoxal phosphate + L-Glutamate + 3 H2O + Orthophosphate (R10089, EC 4.3.3.6). Catalysed by pyridoxal 5'-phosphate synthase pdxS subunit: pdxS (P4S50_00470); pyridoxal 5'-phosphate synthase pdxT subunit: pdxT (P4S50_00475).
* Chorismate => 4-Amino-4-deoxychorismate. Chorismate + L-Glutamine <=> 4-Amino-4-deoxychorismate + L-Glutamate (R01716, EC 2.6.1.85). Catalysed by para-aminobenzoate synthetase component II: P4S50_08565; para-aminobenzoate synthetase component I: pabB (P4S50_08560).
* 4-Amino-4-deoxychorismate => 4-Aminobenzoate. 4-Amino-4-deoxychorismate <=> 4-Aminobenzoate + Pyruvate (R05553, EC 4.1.3.38). Catalysed by 4-amino-4-deoxychorismate lyase: P4S50_08555.
* Phylloquinone => Phylloquinol. Phylloquinone + NADH + H+ <=> Phylloquinol + NAD+ (R03816, EC 1.6.5.2). Catalysed by NAD(P)H dehydrogenase (quinone): wrbA (P4S50_07530), P4S50_11050.
* GTP => 7,8-Dihydroneopterin 3'-triphosphate. GTP + H2O <=> 7,8-Dihydroneopterin 3'-triphosphate + Formate (R00424, EC 3.5.4.16). Catalysed by GTP cyclohydrolase IA: folE (P4S50_02425), folE (P4S50_08545).
* 7,8-Dihydroneopterin 3'-triphosphate => 6-Pyruvoyltetrahydropterin. 7,8-Dihydroneopterin 3'-triphosphate <=> 6-Pyruvoyltetrahydropterin + Triphosphate (R04286, EC 4.2.3.12). Catalysed by 6-pyruvoyltetrahydropterin/6-carboxytetrahydropterin synthase: queD (P4S50_02435).
* 4-Methyl-5-(2-phosphooxyethyl)thiazole + 4-Amino-5-hydroxymethyl-2-methylpyrimidine diphosphate => Thiamin monophosphate. 4-Amino-5-hydroxymethyl-2-methylpyrimidine diphosphate + 4-Methyl-5-(2-phosphooxyethyl)thiazole <=> Diphosphate + Thiamin monophosphate (R03223, EC 2.5.1.3). Catalysed by thiamine-phosphate pyrophosphorylase: P4S50_14170, thiE.
* Menaquinone => Menaquinol. Menaquinone + H+ + NADH <=> Menaquinol + NAD+ (R02964, EC 1.6.5.2). Catalysed by NAD(P)H dehydrogenase (quinone): wrbA, P4S50_11050.
* NAD+ => NADP+. ATP + NAD+ <=> ADP + NADP+ (R00104, EC 2.7.1.23). Catalysed by NAD+ kinase: P4S50_04555.
* 6-Hydroxymethyl-7,8-dihydropterin diphosphate => N-[(7,8-Dihydropterin-6-yl)methyl]-4-(beta-D-ribofuranosyl)aniline 5'-phosphate. 6-Hydroxymethyl-7,8-dihydropterin diphosphate + 4-(beta-D-Ribofuranosyl)aniline 5'-phosphate <=> N-[(7,8-Dihydropterin-6-yl)methyl]-4-(beta-D-ribofuranosyl)aniline 5'-phosphate + Diphosphate (R10339, EC 2.5.1.105). Catalysed by 7,8-dihydropterin-6-yl-methyl-4-(beta-D-ribofuranosyl)aminobenzene 5'-phosphate synthase: P4S50_01055.
* Tetrahydrofolate <=> THF-L-glutamate. ATP + Tetrahydrofolate + L-Glutamate <=> ADP + Orthophosphate + THF-L-glutamate (R00942, EC 6.3.2.17). Catalysed by dihydrofolate synthase / folylpolyglutamate synthase: P4S50_03875.
* Thiamine => 5-(2-Hydroxyethyl)-4-methylthiazole + 4-Amino-5-hydroxymethyl-2-methylpyrimidine. Thiamine + H2O <=> 4-Amino-5-hydroxymethyl-2-methylpyrimidine + 5-(2-Hydroxyethyl)-4-methylthiazole + H+ (R02133, EC 3.5.99.2). Catalysed by thiaminase (transcriptional activator TenA): tenA (P4S50_14515).
* 4-Amino-5-hydroxymethyl-2-methylpyrimidine => 4-Amino-2-methyl-5-(phosphooxymethyl)pyrimidine. ATP + 4-Amino-5-hydroxymethyl-2-methylpyrimidine <=> ADP + 4-Amino-2-methyl-5-(phosphooxymethyl)pyrimidine (R03471, EC 2.7.1.49). Catalysed by hydroxymethylpyrimidine/phosphomethylpyrimidine kinase: thiD.
* 5-(2-Hydroxyethyl)-4-methylthiazole => 4-Methyl-5-(2-phosphooxyethyl)thiazole. ATP + 5-(2-Hydroxyethyl)-4-methylthiazole <=> ADP + 4-Methyl-5-(2-phosphooxyethyl)thiazole (R04448, EC 2.7.1.50). Catalysed by hydroxyethylthiazole kinase: thiM (P4S50_07065), thiM (P4S50_14520).
* Enzyme N6-(dihydrolipoyl)lysine <=> Enzyme N6-(lipoyl)lysine. Enzyme N6-(dihydrolipoyl)lysine + NAD+ <=> Enzyme N6-(lipoyl)lysine + NADH + H+ (R07618, EC 1.8.1.4). Catalysed by dihydrolipoyl dehydrogenase: lpdA (P4S50_02460), P4S50_13300, lpdA (P4S50_13895).
* L-Methionine => S-Adenosyl-L-methionine. Orthophosphate + Diphosphate + S-Adenosyl-L-methionine <=> ATP + L-Methionine + H2O (R00177, EC 2.5.1.6). Catalysed by S-adenosylmethionine synthetase: metK (P4S50_16985).
* Nicotinate => Nicotinate D-ribonucleotide. Nicotinate D-ribonucleotide + Diphosphate + ADP + Orthophosphate <=> Nicotinate + 5-Phospho-alpha-D-ribose 1-diphosphate + ATP + H2O + H+ (R01724, EC 6.3.4.21). Catalysed by nicotinate phosphoribosyltransferase: P4S50_19720.
* Cob(I)alamin => Cobamide coenzyme. ATP + Cob(I)alamin <=> Triphosphate + Cobamide coenzyme (R01492, EC 2.5.1.17). Catalysed by cob(I)alamin adenosyltransferase: cobO.
* L-Cysteine => [Enzyme]-S-sulfanylcysteine. [Enzyme]-cysteine + L-Cysteine <=> [Enzyme]-S-sulfanylcysteine + L-Alanine (R07460, EC 2.8.1.7). Catalysed by cysteine desulfurase: nifS (P4S50_10445), P4S50_13785.
* Octanoic acid => [Lipoyl-carrier protein E2]-N6-octanoyl-L-lysine. ATP + Octanoic acid + Lipoyl-carrier protein E2 <=> [Lipoyl-carrier protein E2]-N6-octanoyl-L-lysine + AMP + Diphosphate (R12429, EC 6.3.1.20). Catalysed by lipoate---protein ligase: P4S50_02465.
* THF-polyglutamate <=> THF-polyglutamate. ATP + THF-polyglutamate(n) + L-Glutamate <=> ADP + Orthophosphate + THF-polyglutamate(n+1) (R04241, EC 6.3.2.17). Catalysed by dihydrofolate synthase / folylpolyglutamate synthase: P4S50_03875.

Other genes on the map
* folK (P4S50_08530): 2-amino-4-hydroxy-6-hydroxymethyldihydropteridine diphosphokinase [K00950; EC 2.7.6.3]

This pathway is Biosynthesis of cofactors - Tepidibacter hydrothermalis.
KEGG pathway thyr01240
Class: Pathway map

Modules complete in this genome
* De novo pyrimidine biosynthesis, glutamine (+ PRPP) => UMP (M00051)
* C1-unit interconversion, prokaryotes (M00140)
* NAD biosynthesis, aspartate => quinolinate => NAD (M00115)
* Coenzyme A biosynthesis, pantothenate => CoA (M00120)
* Cobalamin biosynthesis, cobyrinate a,c-diamide => cobalamin (M00122)
* Pyridoxal phosphate biosynthesis, R5P + glyceraldehyde-3P + glutamine => pyridoxal-P (M00916)
* Cobalamin biosynthesis, anaerobic, uroporphyrinogen III => sirohydrochlorin => cobyrinate a,c-diamide (M00924)
